Histidine metabolism in Bdellovibrio bacteriovorus (strain ATCC 15356 / DSM 50701 / NCIB 9529 / HD100)
Subsystem of Path2Models BMID000000140235, a genome-scale metabolic model of Bdellovibrio bacteriovorus (strain ATCC 15356 / DSM 50701 / NCIB 9529 / HD100). It holds 10 reactions and 17 genes.
The model assigns no subsystems; reactions are grouped by the KEGG pathway of their KEGG reaction, so a group may be only a fragment of its pathway. Arrows are two-way because the pipeline did not curate directions.

1. 4-imidazolone-5-propanoate amidohydrolase (MNXR55662_i), EC 3.5.2.7
   H(+) + H2O + 4-Imidazolone-5-propanoate <=> H(+) + N-formimidoyl-L-glutamate(1-)  (intracellular)
   Genes: hutI

2. N-Formimino-L-glutamate formiminohydrolase (MNXR33152_i), EC 3.5.3.8
   H2O + N-formimidoyl-L-glutamate(1-) <=> formamide + L-glutamate  (intracellular)
   Genes: BD_RS08260

3. 5-Amino-2-oxopentanoate:2-oxoglutarate aminotransferase (MNXR31722_i), EC 2.6.1.9
   3-(imidazol-4-yl)-2-oxopropyl phosphate(2-) + L-glutamate <=> L-histidinol phosphate(1-) + 2-oxoglutarate  (intracellular)
   Genes: hisC

4. R04558 (MNXR31741_i), EC 2.4.2.-, 4.1.3.-
   H(+) + D-erythro-1-(imidazol-4-yl)glycerol 3-phosphate(2-) + 5-amino-1-(5-phospho-D-ribosyl)imidazole-4-carboxamide(2-) + L-glutamate <=> 5-[(5-phospho-1-deoxy-D-ribulos-1-ylimino)methylamino]-1-(5-phospho-D-ribosyl)imidazole-4-carboxamide + L-glutamine zwitterion  (intracellular)
   Genes: BD_RS07705 or hisH

5. 5-Formiminotetrahydrofolate:L-glutamate N-formiminotransferase (MNXR32839_i), EC 2.1.2.5, 4.3.1.4
   L-glutamate + 5-formimidoyltetrahydrofolate(2-) <=> N-formimidoyl-L-glutamate(1-) + (6S)-5,6,7,8-tetrahydrofolate  (intracellular)
   Genes: BD_RS08260

6. 4,5-Dihydro-4-oxo-5-imidazolepropanoate hydro-lyase (MNXR56038_i), EC 4.2.1.49
   H(+) + 4-Imidazolone-5-propanoate <=> H(+) + H2O + trans-urocanate  (intracellular)
   Genes: hutU

7. L-histidine ammonia-lyase (urocanate-forming) (MNXR2963_i), EC 4.3.1.3
   NH4(+) + trans-urocanate <=> L-histidine zwitterion  (intracellular)
   Genes: hutH

8. S-adenosyl-L-methionine:L-histidine N-methyltransferase (MNXR790_i), EC 2.1.1.-
   H(+) + S-adenosyl-L-homocysteine + N(pros)-methyl-L-histidine <=> L-histidine zwitterion + S-adenosyl-L-methionine  (intracellular)
   Genes: BD_RS01750 or BD_RS02050 or rsmD or BD_RS04740 or BD_RS07900 or BD_RS09380 or BD_RS10465 or BD_RS16400

9. Imidazole acetaldehyde:NAD+ oxidoreductase (MNXR3098_i), EC 1.2.1.3
   2 H(+) + NADH(2-) + imidazole-4-acetate <=> imidazole-4-acetaldehyde + H2O + NAD(+)  (intracellular)
   Genes: BD_RS10365

10. N-Methylhistamine:oxygen oxidoreductase (deaminating) (copper-containing) (MNXR3522_i), EC 1.4.3.4
   H2O + N(tele)-methylhistaminium + dioxygen <=> NH4(+) + hydrogen peroxide + 1-methylimidazole-4-acetaldehyde  (intracellular)
   Genes: BD_RS11595

Genes: BD_RS08260, hutI, hutU, hutH, BD_RS10365, BD_RS11595, hisC, BD_RS07705, hisH, BD_RS01750, BD_RS02050, rsmD, BD_RS04740, BD_RS07900, BD_RS09380, BD_RS10465, BD_RS16400